One subsystem of Lactobacillus sp. UMNPBX10 (Tjmoutinho/Lactobacillus), a genome-scale metabolic model of Lactobacillus sp. UMNPBX10: 14 reactions and 2 genes.
The model file names no subsystems; reactions are grouped by the subsystem or pathway that their identifiers have in BiGG, VMH, KEGG or MetaCyc, so a group may be only a fragment of its pathway.

- ATP + L-Glutamate + tRNA-Glu → PPi + AMP + H+ + L-Glutamyl-tRNA-Glu in the cytosol. L-Glutamate:tRNA(Glu) ligase (AMP-forming) (EC 6.1.1.17, 6.1.1.24), encoded by 2042037_._3_._peg_._34.
- Protoporphyrin + Fe2+ ⇌ Heme + 2 H+ in the cytosol. protoheme ferro-lyase (protoporphyrin-forming) (EC 4.99.1.1), encoded by 2042037_._3_._peg_._1886.
- 6 H2O + 2 Protoporphyrin → 3 O2 + 2 ProtoporphyrinogenIX in the cytosol. Protoporphyrinogen-IX:oxygen oxidoreductase (EC 1.3.3.4), no gene assigned.
- 2 H2O + 2 CO2 + ProtoporphyrinogenIX → O2 + 2 H+ + CoproporphyrinogenIII in the cytosol. Coproporphyrinogen:oxygen oxidoreductase(decarboxylating) (EC 1.3.3.3), no gene assigned.
- 4 CO2 + CoproporphyrinogenIII → 4 H+ + UroporphyrinogenIII in the cytosol. Uroporphyrinogen-III carboxy-lyase (EC 4.1.1.37), no gene assigned.
- 2 S-Adenosyl-L-methionine + UroporphyrinogenIII → 2 S-Adenosyl-homocysteine + H+ + Precorrin 2 in the cytosol. S-Adenosyl-L-methionine:uroporphyrin-III C-methyltransferase (EC 2.1.1.107), no gene assigned.
- NAD + Precorrin 2 → NADH + 2 H+ + Sirohydrochlorin in the cytosol. S-Adenosyl-L-methionine:uroporphyrin-III C-methyltransferase (EC 1.3.1.76), no gene assigned.
- Sirohydrochlorin + Fe2+ → 2 H+ + Siroheme in the cytosol. S-Adenosyl-L-methionine:uroporphyrin-III C-methyltransferase (EC 4.99.1.4), no gene assigned.
- Nicotinate ribonucleotide + Dimethylbenzimidazole → H+ + Niacin + alpha-Ribazole 5'-phosphate in the cytosol. Nicotinate-nucleotide:dimethylbenzimidazole phospho-D-ribosyltransferase (EC 2.4.2.21), no gene assigned.
- H2O + alpha-Ribazole 5'-phosphate → Phosphate + alpha-Ribazole in the cytosol. alpha-ribazole 5-phosphate phosphatase (EC 3.1.3.73), no gene assigned.
- alpha-Ribazole + Adenosylcobinamide-GDP → H+ + GMP + Calomide in the cytosol. Adenosylcobalamin 5'-phosphate synthase (EC 2.7.8.26), no gene assigned.
- ATP + H+ + Cobinamide → Triphosphate + Adenosyl cobinamide in the cytosol. ATP:cobinamide Cobeta-adenosyltransferase (EC 2.5.1.17), no gene assigned.
- ATP + Adenosyl cobinamide → ADP + H+ + Adenosyl cobinamide phosphate in the cytosol. Adenosyl cobinamide kinase (EC 2.7.1.156), no gene assigned.
- GTP + Adenosyl cobinamide phosphate → PPi + H+ + Adenosylcobinamide-GDP in the cytosol. Adenosyl cobinamide phosphate guanyltransferase (EC 2.7.7.62), no gene assigned.

Genes: 2042037_._3_._peg_._34, 2042037_._3_._peg_._1886

Subsystem: Porphyrin and chlorophyll metabolism